Reactions with no subsystem in Lactiplantibacillus plantarum (part 2 of 2)
Subsystem of Lactobacillus plantarum strain SRCM101060 (Tjmoutinho/Lactobacillus), a genome-scale metabolic model of Lactiplantibacillus plantarum. It holds 276 reactions and 241 genes.

reaction | equation | compartment | EC | gene rule | PMID
rxn05375_c: 10-methyl-dodecanoyl-ACP:malonyl-[acyl-carrier-protein] C-acyltransferase (decarboxylating) | Malonyl-acyl-carrierprotein- + 10-methyl-dodecanoyl-ACP → CO2 + ACP + 12-methyl-3-oxo-tetra-decanoyl-ACP | cytosol | 2.3.1.0 | (1590_._268_._peg_._1038 or 1590_._268_._peg_._26) and 1590_._268_._peg_._30 | -
rxn05376_c: 12-methyl-3-oxo-tetra-decanoyl-ACP:NADP+ oxidoreductase | NADPH + H+ + 12-methyl-3-oxo-tetra-decanoyl-ACP → NADP + 12-methyl-3-hydroxy-tetra-decanoyl-ACP | cytosol | 1.1.1.0 | - | -
rxn05377_c: 12-methyl-3-hydroxy-tetra-decanoyl-ACP hydro-lyase | 12-methyl-3-hydroxy-tetra-decanoyl-ACP → H2O + 12-methyl-trans-tetra-dec-2-enoyl-ACP | cytosol | 4.2.1.0 | - | -
rxn05437_c: 12-methyl-trans-tetra-dec-2-enoyl-ACP:NAD+ oxidoreductase (A-specific) | NADH + H+ + 12-methyl-trans-tetra-dec-2-enoyl-ACP → NAD + 12-methyl-tetra-decanoyl-ACP | cytosol | 1.3.1.0 | 1590_._268_._peg_._36 | -
rxn05379_c: 12-methyl-tetra-decanoyl-ACP:malonyl-[acyl-carrier-protein] C-acyltransferase (decarboxylating) | Malonyl-acyl-carrierprotein- + 12-methyl-tetra-decanoyl-ACP → CO2 + ACP + 14-methyl-3-oxo-hexa-decanoyl-ACP | cytosol | 2.3.1.0 | (1590_._268_._peg_._1038 or 1590_._268_._peg_._26) and 1590_._268_._peg_._30 | -
rxn05380_c: 14-methyl-3-oxo-hexa-decanoyl-ACP:NADP+ oxidoreductase | NADPH + H+ + 14-methyl-3-oxo-hexa-decanoyl-ACP → NADP + 14-methyl-3-hydroxy-hexa-decanoyl-ACP | cytosol | 1.1.1.0 | - | -
rxn05381_c: 14-methyl-3-hydroxy-hexa-decanoyl-ACP hydro-lyase | 14-methyl-3-hydroxy-hexa-decanoyl-ACP → H2O + 14-methyl-trans-hexa-dec-2-enoyl-ACP | cytosol | 4.2.1.0 | - | -
rxn05438_c: 14-methyl-trans-hexa-dec-2-enoyl-ACP:NAD+ oxidoreductase (A-specific) | NADH + H+ + 14-methyl-trans-hexa-dec-2-enoyl-ACP → NAD + 14-methyl-hexa-decanoyl-ACP | cytosol | 1.3.1.0 | 1590_._268_._peg_._36 | -
rxn13783_c: DNA replication | → DNA replication | cytosol | - | 1590_._268_._peg_._1078 and 1590_._268_._peg_._1084 and 1590_._268_._peg_._1430 and 1590_._268_._peg_._1600 and 1590_._268_._peg_._261 and 1590_._268_._peg_._269 and 1590_._268_._peg_._270 and 1590_._268_._peg_._2784 and 1590_._268_._peg_._279 and 1590_._268_._peg_._2874 and 1590_._268_._peg_._2890 and 1590_._268_._peg_._2932 and 1590_._268_._peg_._2933 and 1590_._268_._peg_._2936 and 1590_._268_._peg_._2937 and 1590_._268_._peg_._304 and 1590_._268_._peg_._311 and 1590_._268_._peg_._312 and 1590_._268_._peg_._44 | -
rxn03046_c: ATP:guanidinoethyyl-methyl-phosphate phosphotransferase | ATP + Guanidinoethyl methyl phosphate ⇌ ADP + H+ + N'-Phosphoguanidinoethyl methyl phosphate | cytosol | 2.7.3.7 | 1590_._268_._peg_._877 | -
rxn00771_c: ATP:D-ribose-5-phosphate 1-phosphotransferase | ATP + H+ + ribose-5-phosphate ⇌ ADP + Ribose 1,5-bisphosphate | cytosol | 2.7.1.18 | 1590_._268_._peg_._1742 | -
rxn10304_c: isopentadecanoyl-lipoteichoic acid synthesis (n=24), linked, glucose substituted | 24 UDP-glucose + Isopentadecanoyllipoteichoic acid (n=24), linked, unsubstituted ⇌ 24 UDP + Isopentadecanoyllipoteichoic acid (n=24), linked, glucose substituted | cytosol | 2.4.1.52 | 1590_._268_._peg_._1729 or 1590_._268_._peg_._2629 or 1590_._268_._peg_._2630 or 1590_._268_._peg_._2631 or 1590_._268_._peg_._2632 or 1590_._268_._peg_._2633 | -
rxn10225_c: isohexadecanoyl-phosphatidate cytidylyltransferase | CTP + 1,2-diisohexadecanoyl-sn-glycerol 3-phosphate ⇌ PPi + H+ + CDP-1,2-diisohexadecanoylglycerol | cytosol | 2.7.7.41 | 1590_._268_._peg_._140 | -
rxn03463_c: rxn03463 | CMP-N-acetylneuraminate + GT1a ⇌ CMP + H+ + GQ1 | cytosol | 2.4.99.8 | 1590_._268_._peg_._2862 | -
rxn00816_c: Lactose galactohydrolase | H2O + LACT ⇌ D-Glucose + Galactose | cytosol | 3.2.1.108, 3.2.1.23 | 1590_._268_._peg_._739 or 1590_._268_._peg_._738 | -
rxn08934_c: Maltodextrin glucosidase (maltopentaose) | H2O + Maltopentaose ⇌ D-Glucose + Maltotetraose | cytosol | - | 1590_._268_._peg_._1129 or 1590_._268_._peg_._1132 or 1590_._268_._peg_._1440 | -
rxn08935_c: Maltodextrin glucosidase (maltohexaose) | H2O + Maltohexaose ⇌ D-Glucose + Maltopentaose | cytosol | - | 1590_._268_._peg_._1129 or 1590_._268_._peg_._1132 or 1590_._268_._peg_._1440 | -
rxn08933_c: Maltodextrin glucosidase (maltotetraose) | H2O + Maltotetraose ⇌ D-Glucose + Amylotriose | cytosol | - | 1590_._268_._peg_._1129 or 1590_._268_._peg_._1132 or 1590_._268_._peg_._1440 | -
rxn00223_c: D-glucose aldose-ketose-isomerase | D-Glucose ⇌ D-Fructose | cytosol | 5.3.1.5 | 1590_._268_._peg_._2312 | -
rxn00547_c: ATP:D-fructose 6-phosphotransferase | ATP + D-Fructose ⇌ ADP + H+ + D-fructose-6-phosphate | cytosol | 2.7.1.1, 2.7.1.4 | 1590_._268_._peg_._1123 or 1590_._268_._peg_._1640 | -
rxn00557_c: ITP:D-fructose-6-phosphate 1-phosphotransferase | ITP + D-fructose-6-phosphate ⇌ H+ + IDP + D-fructose-1,6-bisphosphate | cytosol | 2.7.1.11 | 1590_._268_._peg_._2614 or 1590_._268_._peg_._3110 | -
rxn00556_c: UTP:D-fructose-6-phosphate 1-phosphotransferase | UTP + D-fructose-6-phosphate ⇌ UDP + H+ + D-fructose-1,6-bisphosphate | cytosol | 2.7.1.11 | 1590_._268_._peg_._2614 or 1590_._268_._peg_._3110 | -
rxn04043_c: ADP:D-fructose-6-phosphate 1-phosphotransferase | ADP + D-fructose-6-phosphate ⇌ AMP + 2 H+ + D-fructose-1,6-bisphosphate | cytosol | 2.7.1.146 | 1590_._268_._peg_._2492 or 1590_._268_._peg_._773 | -
rxn00554_c: CTP:D-fructose-6-phosphate 1-phosphotransferase | CTP + D-fructose-6-phosphate ⇌ H+ + CDP + D-fructose-1,6-bisphosphate | cytosol | 2.7.1.11 | 1590_._268_._peg_._2614 or 1590_._268_._peg_._3110 | -
rxn00546_c: D-Mannitol-1-phosphate:NAD+ 5-oxidoreductase | NAD + D-mannitol-1-phosphate ⇌ NADH + H+ + D-fructose-6-phosphate | cytosol | 1.1.1.17 | 1590_._268_._peg_._1169 or 1590_._268_._peg_._1169 | -
rxn00559_c: D-mannose-6-phosphate aldose-ketose-isomerase | D-mannose-6-phosphate ⇌ D-fructose-6-phosphate | cytosol | 5.3.1.8 | 1590_._268_._peg_._1739 | -
rxn00558_c: D-glucose-6-phosphate aldose-ketose-isomerase | D-glucose-6-phosphate ⇌ D-fructose-6-phosphate | cytosol | 5.3.1.9 | 1590_._268_._peg_._2312 | -
rxn08936_c: Maltodextrin glucosidase (maltoheptaose) | H2O + Maltoheptaose ⇌ D-Glucose + Maltohexaose | cytosol | - | 1590_._268_._peg_._1129 or 1590_._268_._peg_._1132 or 1590_._268_._peg_._1440 | -
rxn05814_c: ATP:nucleoside-phosphate phosphotransferase | ATP + Nucleoside phosphate ⇌ ADP + NDP | cytosol | 2.7.4.4 | 1590_._268_._peg_._2871 | -
rxn10317_c: myristoyl-lipoteichoic acid synthesis (n=24), unlinked, D-alanine substituted | 24 ATP + 24 D-Alanine + Myristoyllipoteichoic acid (n=24), linked, unsubstituted → 24 PPi + 24 AMP + 50 H+ + Myristoyllipoteichoic acid (n=24), linked, D-alanine substituted | cytosol | - | 1590_._268_._peg_._170 | -
rxn00953_c: L-Serine hydro-lyase (adding homocysteine) | L-Serine + Homocysteine ⇌ H2O + Cystathionine | cytosol | 4.2.1.22 | 1590_._268_._peg_._1188 or 1590_._268_._peg_._1188 | -
rxn08308_c: CDP-diacylglycerol synthetase (n-C14:1) | CTP + 1,2-ditetradec-7-enoyl-sn-glycerol 3-phosphate ⇌ PPi + H+ + CDP-1,2-ditetradec-7-enoylglycerol | cytosol | 2.7.7.41 | 1590_._268_._peg_._140 | -
rxn08971_c: NADH dehydrogenase (menaquinone-8 & 0 protons) | NADH + H+ + Menaquinone 8 → NAD + Menaquinol 8 | cytosol | 1.6.5.3 | 1590_._268_._peg_._1237 | -
rxn08976_c: quinone reductase | NADH + H+ + 2-Demethylmenaquinone 8 → NAD + 2-Demethylmenaquinol 8 | cytosol | 1.6.5.2, 1.6.5.3 | 1590_._268_._peg_._1237 | -
rxn03185_c: rxn03185 | CMP-N-acetylneuraminate + GD1a ⇌ CMP + H+ + GT1b | cytosol | 2.4.99.8 | 1590_._268_._peg_._2862 | -
rxn02687_c: rxn02687 | NAD + (R)-Mandelate ⇌ NADH + H+ + Benzoylformate | cytosol | 1.1.1.379, 1.2.1.- | 1590_._268_._peg_._2286 | -
rxn02703_c: ATP:sedoheptulose 1-phosphotransferase | ATP + Volemulose ⇌ ADP + Sedoheptulose 1-phosphate | cytosol | 2.7.1.3 | 1590_._268_._peg_._3008 | -
rxn08521_c: reduced-riboflavin:NAD+ oxidoreductase | NADH + 2 H+ + Riboflavin ⇌ NAD + Reduced riboflavin | cytosol | 1.5.1.30, 1.5.1.41 | 1590_._268_._peg_._2859 | -
rxn02113_c: 2-Acetolactate carboxy-lyase | H+ + ALCTT → CO2 + ACTN | cytosol | 4.1.1.5 | 1590_._268_._peg_._160 | -
rxn10060_c: NAD kinase (dTTP) | NAD + TTP ⇌ NADP + H+ + dTDP | cytosol | 2.7.1.23 | 1590_._268_._peg_._1108 | -
rxn12638_c: methionyl aminopeptidase | H2O + gly-pro-L → Glycine + L-Proline | cytosol | - | 1590_._268_._peg_._1189 or 1590_._268_._peg_._2855 | -
rxn10222_c: isotetradecanoyl-phosphatidate cytidylyltransferase | CTP + 1,2-diisotetradecanoyl-sn-glycerol 3-phosphate ⇌ PPi + H+ + CDP-1,2-diisotetradecanoylglycerol | cytosol | 2.7.7.41 | 1590_._268_._peg_._140 | -
rxn08792_c: lactate oxidation | L-Lactate + Ubiquinone-8 → Pyruvate + Ubiquinol-8 | cytosol | 1.1.2.3 | 1590_._268_._peg_._1001 or 1590_._268_._peg_._1769 or 1590_._268_._peg_._2197 or 1590_._268_._peg_._3043 or 1590_._268_._peg_._3180 | -
rxn02185_c: 2-Acetolactate pyruvate-lyase (carboxylating) | TPP + ALCTT ⇌ Pyruvate + 2-Hydroxyethyl-ThPP | cytosol | 2.2.1.6 | 1590_._268_._peg_._3105 | -
rxn03848_c: Biuret amidohydrolase | H2O + H+ + Biuret ⇌ CO2 + NH3 + Urea | cytosol | 3.5.1.84 | 1590_._268_._peg_._380 or 1590_._268_._peg_._514 | -
rxn00798_c: D-ribose aldose-ketose-isomerase | D-Ribose ⇌ D-Ribulose | cytosol | 5.3.1.20 | 1590_._268_._peg_._12 | -
rxn10322_c: isopentadecanoyl-lipoteichoic acid synthesis (n=24), unlinked, D-alanine substituted | 24 ATP + 24 D-Alanine + Isopentadecanoyllipoteichoic acid (n=24), linked, unsubstituted → 24 PPi + 24 AMP + 48 H+ + Isopentadecanoyllipoteichoic acid (n=24), linked, D-alanine substituted | cytosol | - | 1590_._268_._peg_._170 | -
rxn05450_c: 14-methyl-trans-pentadec-2-enoyl-ACP:NAD+ oxidoreductase (A-specific) | NADH + H+ + 14-methyl-trans-pentadec-2-enoyl-ACP → NAD + 14-methyl-pentadecanoyl-ACP | cytosol | 1.3.1.0 | 1590_._268_._peg_._36 | -
rxn03406_c: Undecaprenyl-diphospho-N-acetylmuramoyl-(N-acetylglucosamine)- | ATP + NH3 + Undecaprenyl-diphospho-N-acetylmuramoyl-(N-acetylglucosamine)-L-alanyl-D-glutamyl-L-lysyl-D-alanyl-D-alanine → ADP + Phosphate + H+ + Undecaprenyl-diphospho-N-acetylmuramoyl-(N-acetylglucosamine)-L-alanyl-D-glutaminyl-L-lysyl-D-alanyl-D-alanine | cytosol | 6.3.1.2 | 1590_._268_._peg_._2843 | -
rxn05448_c: 10-methyl-trans-undec-2-enoyl-ACP:NAD+ oxidoreductase (A-specific) | NADH + H+ + 10-methyl-trans-undec-2-enoyl-ACP → NAD + 10-methyl-undecanoyl-ACP | cytosol | 1.3.1.0 | 1590_._268_._peg_._36 | -
rxn05425_c: 10-methyl-undecanoyl-ACP:malonyl-[acyl-carrier-protein] C-acyltransferase (decarboxylating) | Malonyl-acyl-carrierprotein- + 10-methyl-undecanoyl-ACP → CO2 + ACP + 12-methyl-3-oxo-tridecanoyl-ACP | cytosol | 2.3.1.0 | (1590_._268_._peg_._1038 or 1590_._268_._peg_._26) and 1590_._268_._peg_._30 | -
rxn05446_c: 6-methyl-trans-hept-2-enoyl-ACP:NAD+ oxidoreductase (A-specific) | NADH + H+ + 6-methyl-trans-hept-2-enoyl-ACP → NAD + 6-methyl-heptanoyl-ACP | cytosol | 1.3.1.0 | 1590_._268_._peg_._36 | -
rxn05417_c: 6-methyl-heptanoyl-ACP:malonyl-[acyl-carrier-protein] C-acyltransferase (decarboxylating) | Malonyl-acyl-carrierprotein- + 6-methyl-heptanoyl-ACP → CO2 + ACP + 8-methyl-3-oxo-nonanoyl-ACP | cytosol | 2.3.1.0 | (1590_._268_._peg_._1038 or 1590_._268_._peg_._26) and 1590_._268_._peg_._30 | -
rxn09562_c: guanylate kinase (GMP:dATP) | H+ + dATP + GMP ⇌ GDP + dADP | cytosol | - | 1590_._268_._peg_._2871 | -
rxn03282_c: rxn03282 | NAD + 5beta-Cholestane-3alpha,7alpha,26-triol ⇌ NADH + H+ + 3alpha,7alpha-Dihydroxy-5beta-cholestan-26-al | cytosol | 1.1.1.1 | 1590_._268_._peg_._1251 or 1590_._268_._peg_._20 or 1590_._268_._peg_._2959 or 1590_._268_._peg_._2963 or 1590_._268_._peg_._464 | -
rxn01259_c: Isomaltose 6-alpha-D-glucanohydrolase | H2O + Brachiose → 2 D-Glucose | cytosol | 3.2.1.10 | 1590_._268_._peg_._1129 or 1590_._268_._peg_._1132 or 1590_._268_._peg_._1440 | -
rxn13784_c: RNA transcription | → RNA transcription | cytosol | - | 1590_._268_._peg_._147 and 1590_._268_._peg_._204 and 1590_._268_._peg_._2889 and 1590_._268_._peg_._2939 and 1590_._268_._peg_._3116 and 1590_._268_._peg_._3117 and 1590_._268_._peg_._3148 and 1590_._268_._peg_._92 and 1590_._268_._peg_._93 | -
rxn11684_c: farnesyl-diphosphate:farnesyl-diphosphate farnesyltransferase (4,4'-diapophytoene forming) | 2 PPi + 2 H+ + Dehydrosqualene → 2 Farnesyldiphosphate | cytosol | 2.5.1.96 | 1590_._268_._peg_._366 | -
rxn02584_c: N-Methylhexanamide amidohydrolase | H2O + N-Methylhexanamide ⇌ Methanamine + Hexanoate | cytosol | 3.5.1.39 | 1590_._268_._peg_._2535 | -
rxn08306_c: CDP-diacylglycerol synthetase (n-C12:0) | CTP + 1,2-didodecanoyl-sn-glycerol 3-phosphate ⇌ PPi + H+ + CDP-1,2-didodecanoylglycerol | cytosol | 2.7.7.41 | 1590_._268_._peg_._140 | -
rxn02379_c: alpha-D-Hexose 1-phosphate 1,6-phosphomutase | alpha-D-Hexose 1-phosphate ⇌ alpha-D-Hexose 6-phosphate | cytosol | 5.4.2.2 | 1590_._268_._peg_._2656 or 1590_._268_._peg_._63 | -
rxn10321_c: isotetradecanoyl-lipoteichoic acid synthesis (n=24), unlinked, D-alanine substituted | 24 ATP + 24 D-Alanine + Isotetradecanoyllipoteichoic acid (n=24), linked, unsubstituted → 24 PPi + 24 AMP + 48 H+ + Isotetradecanoyllipoteichoic acid (n=24), linked, D-alanine substituted | cytosol | - | 1590_._268_._peg_._170 | -
rxn12643_c: aminopeptidase | H2O + Ala-Leu → L-Alanine + L-Leucine | cytosol | 3.4.13.18 | 1590_._268_._peg_._1189 or 1590_._268_._peg_._2855 | -
rxn05872_c: Secondary_alcohol:NAD+ oxidoreductase | NAD + Secondary alcohol ⇌ NADH + H+ + Ketone | cytosol | 1.1.1.1 | 1590_._268_._peg_._1251 or 1590_._268_._peg_._20 or 1590_._268_._peg_._2959 or 1590_._268_._peg_._2963 or 1590_._268_._peg_._464 | -
rxn10299_c: myristoyl-lipoteichoic acid synthesis (n=24), linked, glucose substituted | 24 UDP-glucose + Myristoyllipoteichoic acid (n=24), linked, unsubstituted ⇌ 24 UDP + Myristoyllipoteichoic acid (n=24), linked, glucose substituted | cytosol | 2.4.1.52 | 1590_._268_._peg_._1729 or 1590_._268_._peg_._2629 or 1590_._268_._peg_._2630 or 1590_._268_._peg_._2631 or 1590_._268_._peg_._2632 or 1590_._268_._peg_._2633 | -
rxn13782_c: Protein biosynthesis | → Protein biosynthesis | cytosol | - | (1590_._268_._peg_._1061 or 1590_._268_._peg_._2832) and (1590_._268_._peg_._2247 or 1590_._268_._peg_._2397) and (1590_._268_._peg_._3111 or 1590_._268_._peg_._582) and 1590_._268_._peg_._1055 and 1590_._268_._peg_._1056 and 1590_._268_._peg_._1066 and 1590_._268_._peg_._1067 and 1590_._268_._peg_._135 and 1590_._268_._peg_._1390 and 1590_._268_._peg_._1425 and 1590_._268_._peg_._1426 and 1590_._268_._peg_._1427 and 1590_._268_._peg_._1598 and 1590_._268_._peg_._1599 and 1590_._268_._peg_._1790 and 1590_._268_._peg_._1798 and 1590_._268_._peg_._186 and 1590_._268_._peg_._187 and 1590_._268_._peg_._194 and 1590_._268_._peg_._201 and 1590_._268_._peg_._202 and 1590_._268_._peg_._2042 and 1590_._268_._peg_._2059 and 1590_._268_._peg_._2135 and 1590_._268_._peg_._2204 and 1590_._268_._peg_._2209 and 1590_._268_._peg_._2516 and 1590_._268_._peg_._2625 and 1590_._268_._peg_._2785 and 1590_._268_._peg_._2787 and 1590_._268_._peg_._2788 and 1590_._268_._peg_._2821 and 1590_._268_._peg_._2822 and 1590_._268_._peg_._2852 and 1590_._268_._peg_._2854 and 1590_._268_._peg_._2875 and 1590_._268_._peg_._2883 and 1590_._268_._peg_._2894 and 1590_._268_._peg_._2898 and 1590_._268_._peg_._2938 and 1590_._268_._peg_._3119 and 1590_._268_._peg_._3120 and 1590_._268_._peg_._3123 and 1590_._268_._peg_._3124 and 1590_._268_._peg_._3125 and 1590_._268_._peg_._3126 and 1590_._268_._peg_._3127 and 1590_._268_._peg_._3128 and 1590_._268_._peg_._3129 and 1590_._268_._peg_._3130 and 1590_._268_._peg_._3131 and 1590_._268_._peg_._3132 and 1590_._268_._peg_._3133 and 1590_._268_._peg_._3134 and 1590_._268_._peg_._3135 and 1590_._268_._peg_._3136 and 1590_._268_._peg_._3137 and 1590_._268_._peg_._3138 and 1590_._268_._peg_._3139 and 1590_._268_._peg_._3140 and 1590_._268_._peg_._3141 and 1590_._268_._peg_._3142 and 1590_._268_._peg_._3146 and 1590_._268_._peg_._3147 and 1590_._268_._peg_._3149 and 1590_._268_._peg_._3161 and 1590_._268_._peg_._3162 and 1590_._268_._peg_._403 and 1590_._268_._peg_._427 and 1590_._268_._peg_._43 and 1590_._268_._peg_._45 and 1590_._268_._peg_._47 and 1590_._268_._peg_._591 | -
rxn08310_c: CDP-diacylglycerol synthetase (n-C16:1) | CTP + 1,2-dihexadec-9-enoyl-sn-glycerol 3-phosphate ⇌ PPi + H+ + CDP-1,2-dihexadec-9-enoylglycerol | cytosol | 2.7.7.41 | 1590_._268_._peg_._140 | -
rxn10224_c: anteisopentadecanoyl-phosphatidate cytidylyltransferase | CTP + 1,2-dianteisopentadecanoyl-sn-glycerol 3-phosphate ⇌ PPi + H+ + CDP-1,2-dianteisopentadecanoylglycerol | cytosol | 2.7.7.41 | 1590_._268_._peg_._140 | -
rxn10316_c: palmitoyl-lipoteichoic acid synthesis (n=24), unlinked, D-alanine substituted | 24 ATP + 24 D-Alanine + Palmitoyllipoteichoic acid (n=24), linked, unsubstituted → 24 PPi + 24 AMP + 48 H+ + Palmitoyllipoteichoic acid (n=24), linked, D-alanine substituted | cytosol | - | 1590_._268_._peg_._170 | -
rxn10324_c: isohexadecanoyl-lipoteichoic acid synthesis (n=24), unlinked, D-alanine substituted | 24 ATP + 24 D-Alanine + Isohexadecanoyllipoteichoic acid (n=24), linked, unsubstituted → 24 PPi + 24 AMP + 48 H+ + Isohexadecanoyllipoteichoic acid (n=24), linked, D-alanine substituted | cytosol | - | 1590_._268_._peg_._170 | -
rxn09989_c: Maltodextrin glucosidase (dextrin) | 5 H2O + Dextrin → 6 D-Glucose | cytosol | - | 1590_._268_._peg_._1129 or 1590_._268_._peg_._1132 or 1590_._268_._peg_._1440 | -
rxn10305_c: anteisopentadecanoyl-lipoteichoic acid synthesis (n=24), linked, glucose substituted | 24 UDP-glucose + Anteisopentadecanoyllipoteichoic acid (n=24), linked, unsubstituted ⇌ 24 UDP + Anteisopentadecanoyllipoteichoic acid (n=24), linked, glucose substituted | cytosol | 2.4.1.52 | 1590_._268_._peg_._1729 or 1590_._268_._peg_._2629 or 1590_._268_._peg_._2630 or 1590_._268_._peg_._2631 or 1590_._268_._peg_._2632 or 1590_._268_._peg_._2633 | -
rxn02737_c: UDPglucosamine 4-epimerase | UDP-glucosamine ⇌ UDP-galactosamine | cytosol | 5.1.3.16 | 1590_._268_._peg_._1088 or 1590_._268_._peg_._1580 or 1590_._268_._peg_._741 | -
rxn08025_c: Arbutin 6-phosphate glucohydrolase | H2O + Arbutin-6P ⇌ D-glucose-6-phosphate + Quinol | cytosol | 3.2.1.86 | 1590_._268_._peg_._1865 or 1590_._268_._peg_._1866 or 1590_._268_._peg_._1986 or 1590_._268_._peg_._2053 or 1590_._268_._peg_._3012 or 1590_._268_._peg_._696 or 1590_._268_._peg_._697 or 1590_._268_._peg_._700 | -
rxn04020_c: trehalose 6-phosphate:phosphate b-D-glucosyltransferase | Phosphate + Trehalose 6-phosphate ⇌ D-glucose-6-phosphate + beta-D-Glucose 1-phosphate | cytosol | 2.4.1.216 | 1590_._268_._peg_._64 | -
rxn09992_c: 6-phospho-beta-glucosidase | H2O + Salicin-6P → D-glucose-6-phosphate + Saligenin | cytosol | - | 1590_._268_._peg_._1865 or 1590_._268_._peg_._1866 or 1590_._268_._peg_._1986 or 1590_._268_._peg_._2053 or 1590_._268_._peg_._3012 or 1590_._268_._peg_._696 or 1590_._268_._peg_._697 or 1590_._268_._peg_._700 | -
rxn00265_c: citrate oxaloacetate-lyase (forming acetate from the pro-S carboxymethyl group of citrate) | Citrate ⇌ Acetate + Oxaloacetate | cytosol | 4.1.3.6 | 1590_._268_._peg_._3186 or 1590_._268_._peg_._3187 or 1590_._268_._peg_._3185 | -
rxn01754_c: ATP:erythritol 4-phosphotransferase | ATP + Phycite ⇌ ADP + D-Erythritol 4-phosphate | cytosol | 2.7.1.27 | 1590_._268_._peg_._3061 or 1590_._268_._peg_._884 | -
rxn05460_c: 3-Oxooctodecanoyl-ACP:malonyl-[acyl-carrier-protein] C-acyltransferase (decarboxylating) | hexadecanoyl-acp + Malonyl-acyl-carrierprotein- → CO2 + ACP + 3-Oxooctodecanoyl-ACP | cytosol | 2.3.1.0 | (1590_._268_._peg_._1038 or 1590_._268_._peg_._26) and 1590_._268_._peg_._30 | -
rxn04132_c: rxn04132 | H2O + 5-Hydroxyisourate → CO2 + H+ + (R)-Allantoin | cytosol | - | - | -
rxn08793_c: L-Lactate dehydrogenase (menaquinone) | L-Lactate + Menaquinone 8 → Pyruvate + Menaquinol 8 | cytosol | 1.1.2.3 | 1590_._268_._peg_._1001 or 1590_._268_._peg_._1769 or 1590_._268_._peg_._2197 or 1590_._268_._peg_._3043 or 1590_._268_._peg_._3180 | -
rxn10323_c: anteisopentadecanoyl-lipoteichoic acid synthesis (n=24), unlinked, D-alanine substituted | 24 ATP + 24 D-Alanine + Anteisopentadecanoyllipoteichoic acid (n=24), linked, unsubstituted → 24 PPi + 24 AMP + 47 H+ + Anteisopentadecanoyllipoteichoic acid (n=24), linked, D-alanine substituted | cytosol | - | 1590_._268_._peg_._170 | -
rxn03378_c: Se-Adenosylselenohomocysteine hydrolase | H2O + Se-Adenosylselenohomocysteine ⇌ Adenosine + Selenohomocysteine | cytosol | 3.3.1.1 | 1590_._268_._peg_._15 | -
rxn03380_c: L-Serine hydro-lyase (adding homocysteine) | L-Serine + Selenohomocysteine ⇌ H2O + Selenocystathionine | cytosol | 4.2.1.22 | 1590_._268_._peg_._1188 | -
rxn06197_c: ATP:protein-L-histidine N(pi)-phosphotransferase | ATP + Protein histidine ⇌ ADP + H+ + Protein N-pros-phosphohistidine | cytosol | 2.7.13.1 | 1590_._268_._peg_._1150 or 1590_._268_._peg_._1234 or 1590_._268_._peg_._2484 | -
rxn10303_c: isotetradecanoyl-lipoteichoic acid synthesis (n=24), linked, glucose substituted | 24 UDP-glucose + Isotetradecanoyllipoteichoic acid (n=24), linked, unsubstituted ⇌ 24 UDP + Isotetradecanoyllipoteichoic acid (n=24), linked, glucose substituted | cytosol | 2.4.1.52 | 1590_._268_._peg_._1729 or 1590_._268_._peg_._2629 or 1590_._268_._peg_._2630 or 1590_._268_._peg_._2631 or 1590_._268_._peg_._2632 or 1590_._268_._peg_._2633 | -
rxn08312_c: CDP-diacylglycerol synthetase (n-C18:1) | CTP + 1,2-dioctadec-11-enoyl-sn-glycerol 3-phosphate ⇌ PPi + H+ + CDP-1,2-dioctadec-11-enoylglycerol | cytosol | 2.7.7.41 | 1590_._268_._peg_._140 | -
rxn06750_c: rxn06750 | CMP-N-acetylneuraminate + GM2 ⇌ CMP + H+ + GD2 | cytosol | 2.4.99.8 | 1590_._268_._peg_._2862 | -
rxn08309_c: CDP-diacylglycerol synthetase (n-C16:0) | CTP + 1,2-dihexadecanoyl-sn-glycerol 3-phosphate ⇌ PPi + H+ + CDP-1,2-dihexadecanoylglycerol | cytosol | 2.7.7.41 | 1590_._268_._peg_._140 | -
rxn03892_c: PPTT | Isopentenyldiphosphate + pendp → PPi + H+ + all-trans-Hexaprenyl diphosphate | cytosol | 2.5.1.-, 2.5.1.33 | (1590_._268_._peg_._1437 or 1590_._268_._peg_._3150) or 1590_._268_._peg_._3151 | -
rxn03891_c: trans-hexaprenyltranstransferase | Isopentenyldiphosphate + all-trans-Hexaprenyl diphosphate → PPi + H+ + all-trans-Heptaprenyl diphosphate | cytosol | 2.5.1.-, 2.5.1.30 | (1590_._268_._peg_._1437 or 1590_._268_._peg_._3150) and 1590_._268_._peg_._3151 | -
rxn12008_c: rxn12008 | Isopentenyldiphosphate + all-trans-Heptaprenyl diphosphate → PPi + H+ + Farnesylfarnesylgeraniol | cytosol | 2.5.1.- | - | -
rxn05445_c: 4-methyl-trans-pent-2-enoyl-ACP:NAD+ oxidoreductase (A-specific) | NADH + H+ + 4-methyl-trans-pent-2-enoyl-ACP → NAD + 4-methyl-pentanoyl-ACP | cytosol | 1.3.1.0 | 1590_._268_._peg_._36 | -
rxn05413_c: 4-methyl-pentanoyl-ACP:malonyl-[acyl-carrier-protein] C-acyltransferase (decarboxylating) | Malonyl-acyl-carrierprotein- + 4-methyl-pentanoyl-ACP → CO2 + ACP + 6-methyl-3-oxo-heptanoyl-ACP | cytosol | 2.3.1.0 | (1590_._268_._peg_._1038 or 1590_._268_._peg_._26) and 1590_._268_._peg_._30 | -
rxn05449_c: 12-methyl-trans-tridec-2-enoyl-ACP:NAD+ oxidoreductase (A-specific) | NADH + H+ + 12-methyl-trans-tridec-2-enoyl-ACP → NAD + 12-methyl-tridecanoyl-ACP | cytosol | 1.3.1.0 | 1590_._268_._peg_._36 | -
rxn05429_c: 12-methyl-tridecanoyl-ACP:malonyl-[acyl-carrier-protein] C-acyltransferase (decarboxylating) | Malonyl-acyl-carrierprotein- + 12-methyl-tridecanoyl-ACP → CO2 + ACP + 14-methyl-3-oxo-pentadecanoyl-ACP | cytosol | 2.3.1.0 | (1590_._268_._peg_._1038 or 1590_._268_._peg_._26) and 1590_._268_._peg_._30 | -
rxn06870_c: [Protein]-L-serine epimerase | Protein serine ⇌ [Protein]-D-serine | cytosol | 5.1.1.16 | 1590_._268_._peg_._2508 | -
rxn00773_c: ADP:D-ribose-5-phosphate adenylyltransferase | ADP + ribose-5-phosphate ⇌ Phosphate + ADPribose | cytosol | 2.7.7.35 | 1590_._268_._peg_._1003 | -
rxn06728_c: CMP-N-acetylneuraminate:alpha-N-acetylneuraminyl-2,3-beta-D-galactoside alpha-2,8-N-acetylneuraminyltransferase | CMP-N-acetylneuraminate + alpha-N-Acetylneuraminyl-2,3-beta-D-galactosyl-R ⇌ CMP + H+ + alpha-N-Acetylneuraminyl-2,8-alpha-N-acetylneuraminyl-2,3-beta-D- galactosyl-R | cytosol | 2.4.99.8 | 1590_._268_._peg_._2862 | -
rxn10306_c: isohexadecanoyl-lipoteichoic acid synthesis (n=24), linked, glucose substituted | 24 UDP-glucose + Isohexadecanoyllipoteichoic acid (n=24), linked, unsubstituted ⇌ 24 UDP + Isohexadecanoyllipoteichoic acid (n=24), linked, glucose substituted | cytosol | 2.4.1.52 | 1590_._268_._peg_._1729 or 1590_._268_._peg_._2629 or 1590_._268_._peg_._2630 or 1590_._268_._peg_._2631 or 1590_._268_._peg_._2632 or 1590_._268_._peg_._2633 | -
rxn02391_c: Lysolecithin 2,3-acylmutase | 3-Lysolecithin ⇌ 2-Lysolecithin | cytosol | 5.4.1.1 | 1590_._268_._peg_._894 | -
rxn06322_c: ADP:alpha-D-aldose-1-phosphate adenylyltransferase | ADP + beta-L-Aldose 1-phosphate ⇌ Phosphate + H+ + ADP-aldose | cytosol | 2.7.7.36 | 1590_._268_._peg_._2126 | -
rxn10223_c: isopentadecanoyl-phosphatidate cytidylyltransferase | CTP + 1,2-diisopentadecanoyl-sn-glycerol 3-phosphate ⇌ PPi + H+ + CDP-1,2-diisopentadecanoylglycerol | cytosol | 2.7.7.41 | 1590_._268_._peg_._140 | -
rxn01241_c: Dihydrolipoamide:NAD+ oxidoreductase | NAD + Dihydrolipoamide ⇌ NADH + H+ + Lipoamide | cytosol | 1.8.1.4 | 1590_._268_._peg_._376 | -
rxn00608_c: 6-phospho-beta-D-glucosyl-(1->4)-D-glucose 6-phosphoglucohydrolase | H2O + cellobiose 6-phoshate → D-Glucose + D-glucose-6-phosphate | cytosol | 3.2.1.86 | (1590_._268_._peg_._1865 or 1590_._268_._peg_._1866 or 1590_._268_._peg_._1986 or 1590_._268_._peg_._2053 or 1590_._268_._peg_._3012 or 1590_._268_._peg_._696 or 1590_._268_._peg_._697 or 1590_._268_._peg_._700) or (1590_._268_._peg_._1865 or 1590_._268_._peg_._1866 or 1590_._268_._peg_._1986 or 1590_._268_._peg_._2053 or 1590_._268_._peg_._3012 or 1590_._268_._peg_._696 or 1590_._268_._peg_._697 or 1590_._268_._peg_._700) | -
rxn05447_c: 8-methyl-trans-non-2-enoyl-ACP:NAD+ oxidoreductase (A-specific) | NADH + H+ + 8-methyl-trans-non-2-enoyl-ACP → NAD + 8-methyl-nonanoyl-ACP | cytosol | 1.3.1.0 | 1590_._268_._peg_._36 | -
rxn05421_c: 8-methyl-nonanoyl-ACP:malonyl-[acyl-carrier-protein] C-acyltransferase (decarboxylating) | Malonyl-acyl-carrierprotein- + 8-methyl-nonanoyl-ACP → CO2 + ACP + 10-methyl-3-oxo-undecanoyl-ACP | cytosol | 2.3.1.0 | (1590_._268_._peg_._1038 or 1590_._268_._peg_._26) and 1590_._268_._peg_._30 | -
rxn03409_c: Undecaprenyl-diphospho-N-acetylmuramoyl-(N-acetylglucosamine)- | ATP + NH3 + Undecaprenyl-diphospho-N-acetylmuramoyl--N-acetylglucosamine-L-ala-D-glu-meso-2-6-diaminopimeloyl-D-ala-D-ala → ADP + Phosphate + H+ + Undecaprenyl-diphospho-N-acetylmuramoyl-(N-acetylglucosamine)-L-alanyl-D-glutaminyl-meso-2,6-diaminopimeloyl-D-alanyl-D-alanine | cytosol | 6.3.1.2 | 1590_._268_._peg_._2843 | -
rxn10052_c: adenylate kinase (Inorganic triphosphate) | AMP + Triphosphate ⇌ ADP + PPi | cytosol | - | 1590_._268_._peg_._3144 | -
rxn04133_c: rxn04133 | H2O + 5-Hydroxyisourate → CO2 + H+ + Allantoin | cytosol | - | - | -
rxn00231_c: Acetamide amidohydrolase | H2O + Acetamide → NH3 + Acetate | cytosol | 3.5.1.4 | 1590_._268_._peg_._2060 | -
rxn09296_c: hydrogen peroxide reductase (thioredoxin) | H2O2 + trdrd → 2 H2O + trdox | cytosol | 1.11.1.- | Thioredoxin or Thioredoxin or Thioredoxin or Thioredoxin | -
rxn05464_c: trans-Octodec-2-enoyl-ACP:NAD+ oxidoreductase (A-specific) | NADH + H+ + trans-Octodec-2-enoyl-ACP → NAD + Octodecanoyl-ACP | cytosol | 1.3.1.0 | 1590_._268_._peg_._36 | -
rxn06759_c: rxn06759 | CMP-N-acetylneuraminate + GM1 ⇌ CMP + H+ + GD1b | cytosol | 2.4.99.8 | 1590_._268_._peg_._2862 | -
rxn08307_c: CDP-diacylglycerol synthetase (n-C14:0) | CTP + 1,2-ditetradecanoyl-sn-glycerol 3-phosphate ⇌ PPi + H+ + CDP-1,2-ditetradecanoylglycerol | cytosol | 2.7.7.41 | 1590_._268_._peg_._140 | -
rxn00905_c: 2-dehydropantoate formaldehyde-lyase (3-methyl-2-oxobutanoate-forming) | 2-Dehydropantoate ⇌ Formaldehyde + 3-Methyl-2-oxobutanoate | cytosol | 2.1.2.11, 4.1.2.12 | 1590_._268_._peg_._1813 | -
rxn03618_c: formaldehyde:NAD+ oxidoreductase (mycothiol-formylating) | NAD + Formaldehyde + Mycothiol ⇌ NADH + H+ + S-Formylmycothiol | cytosol | 1.2.1.-, 1.2.1.66 | 1590_._268_._peg_._2286 | -
rxn11584_c: rxn11584 | H2O + Aryl dialkyl phosphate ⇌ H+ + Phenol + Dialkyl phosphate | cytosol | 3.1.8.1 | 1590_._268_._peg_._1090 | -
rxn12224_c: 2-octaprenyl-6-methoxyphenol hydroxylase | O2 + 2-Octaprenyl-6-methoxyphenol → H2O + 2-Octaprenyl-6-methoxy-1,4-benzoquinone | cytosol | - | - | -
rxn08843_c: Lysophospholipase L2 (2-acylglycerophosphoethanolamine, n-C18:0) | H+ + Glycerophosphoethanolamine + ocdca → H2O + 2-Acyl-sn-glycero-3-phosphoethanolamine (n-C18:0) | cytosol | 3.1.1.5 | - | -
rxn09135_c: Phospholipase A1 (phosphatidylethanolamine, n-C18:0) (periplasm) | H+ + ocdca + 2-Acyl-sn-glycero-3-phosphoethanolamine (n-C18:0) → H2O + phosphatidylethanolamine dioctadecanoyl | cytosol | 3.1.1.32 | - | -
rxn00137_c: Adenosine 3',5'-bisphosphate 3'-phosphohydrolase | H2O + Adenosine 3-5-bisphosphate → Phosphate + AMP | cytosol | 3.1.3.7 | - | -
rxn08850_c: Lysophospholipase L2 (2-acylglycerophosphoglycerol, n-C18:0) | H+ + ocdca + Glycerophosphoglycerol → H2O + 2-Acyl-sn-glycero-3-phosphoglycerol octadecanoyl | cytosol | 3.1.1.5 | - | -
rxn09142_c: Phospholipase A1 (phosphatidylglycerol, n-C18:0) (periplasm) | H+ + ocdca + 2-Acyl-sn-glycero-3-phosphoglycerol octadecanoyl → H2O + Phosphatidylglycerol dioctadecanoyl | cytosol | 3.1.1.32 | - | -
rxn10336_c: stearoyl-cardiolipin synthase | 2 Phosphatidylglycerol dioctadecanoyl → Glycerol + Stearoylcardiolipin (B. subtilis) | cytosol | - | - | -
rxn10192_c: CDP-glycerol:poly(glycerophosphate) glycerophosphotransferase | 45 CDPglycerol + N-Acetyl-beta-D-mannosaminyl-1,4-N-acetyl-D- glucosaminyldiphosphoundecaprenol → 45 CMP + 45 H+ + Prenol-45n teichoic acid | cytosol | 2.7.8.12 | - | -
rxn10193_c: Poly(glycerol-phosphate) alpha-glucosyltransferase | 45 UDP-glucose + Prenol-45n teichoic acid ⇌ 45 UDP + Prenol-45n teichoic acid-glucose substituted | cytosol | 2.4.1.52 | 1590_._268_._peg_._1729 or 1590_._268_._peg_._2629 or 1590_._268_._peg_._2630 or 1590_._268_._peg_._2631 or 1590_._268_._peg_._2632 or 1590_._268_._peg_._2633 | -
rxn10191_c: D-alanine-poly(phosphoribitol) ligase | 45 ATP + 45 D-Alanine + Prenol-45n teichoic acid → 45 PPi + 45 AMP + 90 H+ + Prenol-45n teichoic acid-alanine substituted | cytosol | 6.1.1.13 | 1590_._268_._peg_._167 and 1590_._268_._peg_._168 and 1590_._268_._peg_._170 | -
rxn12225_c: 2-octaprenylphenol hydroxylase | O2 + 2 2-Octaprenylphenol → 2 2-Octaprenyl-6-hydroxyphenol | cytosol | - | - | -
rxn10197_c: TECA4S | H2O + 30 UDP-glucose + 30 UDP-N-acetyl-D-galactosamine → 30 UDP + 30 H+ + 30 UMP + tcam | cytosol | - | - | -
rxn11944_c: Methyltransferase | S-Adenosyl-L-methionine + Tetrahydropteroyltri-L-glutamate → S-Adenosyl-homocysteine + H+ + 5-Methyltetrahydropteroyltri-L-glutamate | cytosol | 2.1.1.- | 1590_._268_._peg_._2123 or 1590_._268_._peg_._299 | -
rxn06372_c: S-Adenosyl-L-methionine:unsaturated-phospholipid methyltransferase (methenylating) | S-Adenosyl-L-methionine + Phospholipid olefinic fatty acid ⇌ S-Adenosyl-homocysteine + H+ + Phospholipid methylene fatty acid | cytosol | 2.1.1.16 | 1590_._268_._peg_._1942 | -
rxn13661_c: S-adenosylmethione:2-demthylmenaquinone methyltransferase (menaquinone 7) | S-Adenosyl-homocysteine + H+ + Menaquinone 7 → S-Adenosyl-L-methionine + 2dmmq7 | cytosol | - | - | -
rxn05267_c: 1,4-dihydroxy-2-naphthoate octaprenyltransferase | NADH + CO2 + PPi + H+ + 2dmmq7 → NAD + 1-4-Dihydroxy-2-naphthoate + all-trans-Heptaprenyl diphosphate | cytosol | - | - | -
rxn12158_c: ADP:alpha-D-aldose-1-phosphate adenylyltransferase | ADP + Glucose-1-phosphate ⇌ Phosphate + ADPglucose | cytosol | 2.7.7.36 | 1590_._268_._peg_._2126 | -
rxn08615_c: glycogen synthase (ADPGlc) | ADPglucose + glycogen(n-1) ⇌ ADP + Glycogen | cytosol | 2.4.1.21 | 1590_._268_._peg_._2452 or 1590_._268_._peg_._58 | -
rxn05740_c: 1,4-alpha-glucan-branching enzyme | Phosphate + Glycogen ⇌ Glucose-1-phosphate + glycogen(n-1) | cytosol | - | 1590_._268_._peg_._2453 or 1590_._268_._peg_._59 | -
rxn06672_c: biotin-carboxyl-carrier-protein:carbon-dioxide ligase (ADP-forming) | ATP + H2CO3 + Holo-[carboxylase] ⇌ ADP + Phosphate + H+ + Carboxybiotin-carboxyl-carrier protein | cytosol | 6.3.4.14 | (1590_._268_._peg_._1040 or 1590_._268_._peg_._33) and (1590_._268_._peg_._2723 or 1590_._268_._peg_._3074) | -
rxn06673_c: Acetyl-CoA:carbon-dioxide ligase (ADP-forming) | Acetyl-CoA + Carboxybiotin-carboxyl-carrier protein → Malonyl-CoA + Holo-[carboxylase] | cytosol | 6.4.1.2 | (1590_._268_._peg_._1041 or 1590_._268_._peg_._34) and (1590_._268_._peg_._1042 or 1590_._268_._peg_._35) | -